output (mishakula-group/BioEMMA_article): pyruvate fermentation to butanol I
Organism: an organism or community that the file does not name
33 reactions and 14 genes.

reaction | equation | compartment | EC | gene rule | PMID
Ethanol:NADP+ oxidoreductase | NADP + Ethanol <=> H+ + NADPH + Acetaldehyde | cytosol | 1.1.1.2 | GJPNBCKF_03345 | -
Glycerol:NADP+ oxidoreductase | NADP + Glycerol <=> H+ + NADPH + D-Glyceraldehyde | cytosol | 1.1.1.21, 1.1.1.139 | GJPNBCKF_00207 or GJPNBCKF_03345 or GJPNBCKF_03512 | -
butanal:NAD+ oxidoreductase (CoA-acylating) | NAD + CoA + Butanal <=> H+ + NADH + Butyryl-CoA | cytosol | 1.2.1.57 | GJPNBCKF_01519 or GJPNBCKF_03370 | -
butanal:NADP+ oxidoreductase (CoA-acylating) | NADP + CoA + Butanal <=> H+ + NADPH + Butyryl-CoA | cytosol | 1.2.1.57 | GJPNBCKF_01519 | -
butanoyl-CoA:acetyl-CoA C-butanoyltransferase | Acetyl-CoA + Butyryl-CoA <=> CoA + 3-Oxohexanoyl-CoA | cytosol | 2.3.1.16, 2.3.1.9 | GJPNBCKF_00898 or GJPNBCKF_00947 or GJPNBCKF_01068 or GJPNBCKF_03123 or GJPNBCKF_03967 | -
(S)-Hydroxyhexanoyl-CoA:NAD+ oxidoreductase | NAD + (S)-Hydroxyhexanoyl-CoA <=> H+ + NADH + 3-Oxohexanoyl-CoA | cytosol | 1.1.1.35 | (GJPNBCKF_01067 or GJPNBCKF_03124) and GJPNBCKF_03969 | -
(S)-3-Hydroxybutanoyl-CoA:NAD+ oxidoreductase | NAD + (S)-3-Hydroxybutyryl-CoA <=> H+ + NADH + Acetoacetyl-CoA | cytosol | 1.1.1.35 | (GJPNBCKF_01067 or GJPNBCKF_03124) and GJPNBCKF_03969 | -
Acetyl-CoA:acetyl-CoA C-acetyltransferase | 2 Acetyl-CoA <=> CoA + Acetoacetyl-CoA | cytosol | 2.3.1.16, 2.3.1.9 | GJPNBCKF_00898 or GJPNBCKF_00947 or GJPNBCKF_01068 or GJPNBCKF_03123 or GJPNBCKF_03967 | -
indole-3-ethanol:NADP+ oxidoreductase | NADP + Tryptophol <=> H+ + NADPH + Indoleacetaldehyde | cytosol | 1.1.1.2 | GJPNBCKF_03345 | -
(S)-3-Hydroxybutanoyl-CoA hydro-lyase | (S)-3-Hydroxybutyryl-CoA <=> H2O + Crotonyl-CoA | cytosol | 4.2.1.55 | - | -
(3R)-3-Hydroxybutanoyl-CoA hydro-lyase | (R)-3-Hydroxybutanoyl-CoA <=> H2O + Crotonyl-CoA | cytosol | 4.2.1.55 | - | -
rxn03874 | H2O + H+ + Crotonyl-CoA <=> 3-Hydroxybutanoyl-CoA | cytosol | 4.2.1.55 | - | -
(S)-3-Hydroxyhexadecanoyl-CoA:NAD+ oxidoreductase | NAD + (S)-3-Hydroxyhexadecanoyl-CoA <=> H+ + NADH + 3-Oxopalmitoyl-CoA | cytosol | 1.1.1.35 | (GJPNBCKF_01067 or GJPNBCKF_03124) and GJPNBCKF_03969 | -
(S)-3-Hydroxydodecanoyl-CoA:NAD+ oxidoreductase | NAD + (S)-3-Hydroxydodecanoyl-CoA <=> H+ + NADH + 3-Oxododecanoyl-CoA | cytosol | 1.1.1.35 | (GJPNBCKF_01067 or GJPNBCKF_03124) and GJPNBCKF_03969 | -
(S)-Hydroxydecanoyl-CoA:NAD+ oxidoreductase | NAD + (S)-Hydroxydecanoyl-CoA <=> H+ + NADH + 3-Oxodecanoyl-CoA | cytosol | 1.1.1.35 | (GJPNBCKF_01067 or GJPNBCKF_03124) and GJPNBCKF_03969 | -
(S)-Hydroxyoctanoyl-CoA:NAD+ oxidoreductase | NAD + (S)-Hydroxyoctanoyl-CoA <=> H+ + NADH + 3-Oxooctanoyl-CoA | cytosol | 1.1.1.35 | (GJPNBCKF_01067 or GJPNBCKF_03124) and GJPNBCKF_03969 | -
3alpha,7alpha,24-trihydroxy-5beta-cholestanoyl-CoA:NAD+ oxidoreductase | NAD + 3alpha,7alpha,24-Trihydroxy-5beta-cholestanoyl-CoA <=> H+ + NADH + 3alpha,7alpha-Dihydroxy-5beta-24-oxocholestanoyl-CoA | cytosol | 1.1.1.35 | (GJPNBCKF_01067 or GJPNBCKF_03124) and GJPNBCKF_03969 | -
3alpha,7alpha,12alpha,24-tetrahydroxy-5beta-cholestanoyl-CoA:NAD+ oxidoreductase | NAD + 3alpha,7alpha,12alpha,24-Tetrahydroxy-5beta-cholestanoyl-CoA <=> H+ + NADH + 3alpha,7alpha,12alpha-Trihydroxy-5beta-24-oxocholestanoyl-CoA | cytosol | 1.1.1.35 | (GJPNBCKF_01067 or GJPNBCKF_03124) and GJPNBCKF_03969 | -
3alpha,7alpha,12alpha,24-tetrahydroxy-5beta-cholestanoyl-CoA:NAD+ oxidoreductase | NAD + (24R,25R)-3alpha,7alpha,12alpha,24-Tetrahydroxy-5beta-cholestan-26- oyl-CoA <=> H+ + NADH + 3alpha,7alpha,12alpha-Trihydroxy-5beta-24-oxocholestanoyl-CoA | cytosol | 1.1.1.35 | (GJPNBCKF_01067 or GJPNBCKF_03124) and GJPNBCKF_03969 | -
6-Hydroxyhexanoate:NADP+ oxidoreductase | NADP + 6-Hydroxyhexanoate <=> H+ + NADPH + 6-Oxohexanoate | cytosol | 1.1.1.2 | GJPNBCKF_03345 | -
(3S)-3-Hydroxyacyl-CoA:NAD+ oxidoreductase | NAD + (Hydroxymethylphenyl)succinyl-CoA <=> H+ + NADH + Benzoylsuccinyl-CoA | cytosol | 1.1.1.35 | (GJPNBCKF_01067 or GJPNBCKF_03124) and GJPNBCKF_03969 | -
(S)-3-hydroxyacyl-CoA:NAD+ oxidoreductase | H+ + NADH + 3-Oxoadipyl-CoA => NAD + (3S)-3-Hydroxyadipyl-CoA | cytosol | 1.1.1.35 | (GJPNBCKF_01067 or GJPNBCKF_03124) and GJPNBCKF_03969 | -
(3S)-3-Hydroxyacyl-CoA:NAD+ oxidoreductase | NAD + (S)-3-Hydroxyacyl-CoA <=> H+ + NADH + 3-Oxoacyl-CoA | cytosol | 1.1.1.35 | (GJPNBCKF_01067 or GJPNBCKF_03124) and GJPNBCKF_03969 | -
(S)-3-Hydroxytetradecanoyl-CoA:NAD+ oxidoreductase | H+ + NADH + 3-Oxotetradecanoyl-CoA => NAD + (S)-3-Hydroxytetradecanoyl-CoA | cytosol | 1.1.1.35 | (GJPNBCKF_01067 or GJPNBCKF_03124) and GJPNBCKF_03969 | -
rxn07680 | NAD + 3-Hydroxy-OPC8-CoA <=> H+ + NADH + 3-Oxo-OPC8-CoA | cytosol | 1.1.1.35 | (GJPNBCKF_01067 or GJPNBCKF_03124) and GJPNBCKF_03969 | -
rxn07684 | NAD + 3-Hydroxy-OPC6-CoA <=> H+ + NADH + 3-Oxo-OPC6-CoA | cytosol | 1.1.1.35 | (GJPNBCKF_01067 or GJPNBCKF_03124) and GJPNBCKF_03969 | -
rxn07688 | NAD + 3-Hydroxy-OPC4-CoA <=> H+ + NADH + 3-Oxo-OPC4-CoA | cytosol | 1.1.1.35 | (GJPNBCKF_01067 or GJPNBCKF_03124) and GJPNBCKF_03969 | -
3-hydroxy-5-methylhex-4-enoyl-CoA:NAD+ oxidoreductase | NAD + 3-Hydroxy-5-methylhex-4-enoyl-CoA <=> H+ + NADH + 5-Methyl-3-oxo-4-hexenoyl-CoA | cytosol | 1.1.1.35 | (GJPNBCKF_01067 or GJPNBCKF_03124) and GJPNBCKF_03969 | -
3-hydroxyacyl-CoA dehydrogenase (3-oxooctadecanoyl-CoA) | NAD + (S)-3-Hydroxyoctadecanoyl-CoA => H+ + NADH + 3-Oxostearoyl-CoA | cytosol | 1.1.1.35 | (GJPNBCKF_01067 or GJPNBCKF_03124) and GJPNBCKF_03969 | -
3-Hydroxy-2-methylpropanoate:NAD+ oxidoreductase | NAD + (2R)-3-hydroxy-2-methylpropanoate <=> H+ + NADH + (2S)-2-methyl-3-oxopropanoate | cytosol | 1.1.1.35 | (GJPNBCKF_01067 or GJPNBCKF_03124) and GJPNBCKF_03969 | -
pyruvate ferredoxin oxidoreductase | H+ + CO2 + Acetyl-CoA + 2 Reducedferredoxin <=> Pyruvate + CoA + 2 Oxidizedferredoxin | cytosol | 1.2.7.1 | GJPNBCKF_03987 | -
PDH2 | 2 H+ + Pyruvate + CoA + FMN => CO2 + Acetyl-CoA + FMNH2 | cytosol | 1.2.7.1, 1.2.7.2 | - | -
2-oxobutanoate:ferredoxin 2-oxidoreductase (CoA-propionylating) | CoA + 2-Oxobutyrate + 2 Oxidizedferredoxin => H+ + CO2 + Propionyl-CoA + 2 Reducedferredoxin | cytosol | 1.2.7.1, 1.2.7.2 | - | -

Genes: GJPNBCKF_00898, GJPNBCKF_00947, GJPNBCKF_01068, GJPNBCKF_03123, GJPNBCKF_03967, GJPNBCKF_03345, GJPNBCKF_00207, GJPNBCKF_03512, GJPNBCKF_01519, GJPNBCKF_03370, GJPNBCKF_01067, GJPNBCKF_03124, GJPNBCKF_03969, GJPNBCKF_03987